KBase model GCF_001594265.1: genome-scale metabolic model of Aggregatibacter actinomycetemcomitans

The model has 1142 reactions, 1037 metabolites and 614 genes. Metabolites by compartment: cytosol 934, extracellular space 103.
The model file names no subsystems; reactions are grouped by the subsystem or pathway that their identifiers have in BiGG, VMH, KEGG or MetaCyc, so a group may be only a fragment of its pathway.

Subsystems (reactions, genes):
- Reactions with no subsystem: 213, 159
- Exchange and demand reactions: 106, 0
- Glycerophospholipid metabolism: 103, 18
- Transport: 63, 51
- Pyrimidine metabolism: 59, 36
- Purine metabolism: 52, 26
- Transport, Inner Membrane: 35, 54
- Fatty acid biosynthesis: 29, 11
- Porphyrin and chlorophyll metabolism: 19, 10
- Phenylalanine, tyrosine and tryptophan biosynthesis: 19, 18
- Glycolysis / Gluconeogenesis: 18, 19
- Lipopolysaccharide biosynthesis: 18, 13
- Oxidative Phosphorylation: 17, 27
- Glycine, serine and threonine metabolism: 16, 14
- Folate biosynthesis: 15, 10
- Ubiquinone and other terpenoid-quinone biosynthesis: 15, 10
- Pentose phosphate pathway: 14, 15
- Nicotinate and nicotinamide metabolism: 13, 8
- Terpenoid backbone biosynthesis: 12, 8
- Amino sugar and nucleotide sugar metabolism: 12, 13
- Cysteine and methionine metabolism: 11, 8
- Pantothenate and CoA biosynthesis: 11, 5
- Alanine, aspartate and glutamate metabolism: 11, 10
- Lipopolysaccharide Biosynthesis / Recycling: 10, 0
- Histidine metabolism: 9, 2
- Riboflavin metabolism: 9, 6
- Vitamin B6 metabolism: 9, 5
- Pyruvate metabolism: 9, 12
- Glyoxylate and dicarboxylate metabolism: 9, 11
- Arginine and proline metabolism: 8, 5
- Pentose and glucuronate interconversions: 8, 7
- Lysine biosynthesis: 8, 5
- Glutathione metabolism: 7, 10
- Peptidoglycan biosynthesis: 7, 3
- Alternate Carbon Metabolism: 7, 5
- One carbon pool by folate: 7, 4
- Cofactor and Prosthetic Group Biosynthesis: 6, 3
- Propanoate metabolism: 6, 8
- Citrate cycle (TCA cycle): 6, 6
- Galactose metabolism: 6, 8
- Fructose and mannose metabolism: 5, 5
- Starch and sucrose metabolism: 5, 4
- Valine, leucine and isoleucine biosynthesis: 5, 1
- Inositol phosphate metabolism: 5, 5
- Streptomycin biosynthesis: 5, 3
- Valine, leucine and isoleucine degradation: 5, 1
- Inorganic Ion Transport and Metabolism: 5, 5
- Thiamine metabolism: 5, 3
- Methane metabolism: 3, 4
- beta-Alanine metabolism: 3, 1
- Transport, extracellular: 3, 2
- D-Glutamine and D-glutamate metabolism: 3, 3
- Biotin metabolism: 3, 4
- Taurine and hypotaurine metabolism: 2, 2
- Phenylalanine metabolism: 2, 3
- Transport, Outer Membrane Porin: 2, 2
- Carbon fixation in photosynthetic organisms: 2, 4
- superpathway of chorismate metabolism: 2, 1
- Lysine degradation: 2, 1
- Butanoate metabolism: 2, 6
- Nitrogen metabolism: 2, 2
- Citric Acid Cycle: 2, 4
- Lipid A-core biosynthesis (E. coli K-12): 2, 3
- adenosylcobalamin biosynthesis II (aerobic): 2, 1
- D-Alanine metabolism: 2, 1
- aerobic respiration I (cytochrome c): 2, 5
- Synthesis and degradation of ketone bodies: 2, 1
- long-chain fatty acid activation: 2, 4
- Valine, leucine, and isoleucine metabolism: 2, 0
- S-adenosyl-L-methionine cycle I: 1, 1
- superpathway of (Kdo)2-lipid A biosynthesis: 1, 1
- (aminomethyl)phosphonate degradation: 1, 1
- Cysteine Metabolism: 1, 1
- Transport, Vacuolar: 1, 0
- Purine and Pyrimidine Biosynthesis: 1, 1
- Fatty Acid Degradation: 1, 1
- Naphthalene degradation: 1, 2
- Cyanoamino acid metabolism: 1, 1
- Teichoic acid biosynthesis: 1, 1
- superpathway of phospholipid biosynthesis I (bacteria): 1, 3
- Peptidoglycan Metabolism: 1, 1
- Lipoic acid metabolism: 1, 1
- Sulfur metabolism: 1, 1
- superoxide radicals degradation: 1, 2
- Ascorbate and aldarate metabolism: 1, 1
- rubber biosynthesis: 1, 1
- Tryptophan metabolism: 1, 1
- heterolactic fermentation: 1, 1
- ATP biosynthesis: 1, 5
- superpathway of methylglyoxal degradation: 1, 1
- ophiobolin F biosynthesis: 1, 1
- enterobacterial common antigen biosynthesis: 1, 1
- Quinone Biosynthesis: 1, 1
- Selenocompound metabolism: 1, 1
- Fatty acid elongation: 1, 1
- Carbon fixation pathways in prokaryotes: 1, 4
- Glycerolipid metabolism: 1, 2
- superpathway of cytosolic glycolysis (plants), pyruvate dehydrogenase and TCA cycle: 1, 2
- Channel-type facilitator: 1, 2
- Inositol Metabolism: 1, 1
- Nucleotide Metabolism: 1, 1
- superpathway of histidine, purine, and pyrimidine biosynthesis: 1, 1
- Respiration: 1, 1
- sedoheptulose bisphosphate bypass: 1, 1
- pentose phosphate pathway (oxidative branch) I: 1, 1
- Fatty acid activation: 1, 4
- Nucleotides and nucleic acids: 1, 0
- Threonine and Lysine Metabolism: 1, 0
- Fatty acid synthesis: 1, 0
- L-isoleucine degradation I: 1, 0
- Lipids: 1, 0
- L-lysine biosynthesis I: 1, 0

Biomass reaction GramNegativeBiomass auto biomass: 35.5403 H2O + 40.1102 ATP + 0.00309647 NAD + 0.00309647 NADP + 0.00309647 CoA + 0.00309647 FAD + 0.00309647 Pyridoxal phosphate + 0.00309647 S-Adenosyl-L-methionine + 0.219088 L-Glutamate + 0.00309647 Heme + 0.00309647 Mn2+ + 0.50987 Glycine + 0.00309647 Zn2+ + 0.427934 L-Alanine + 0.135407 GTP + 0.285438 L-Lysine + 0.200831 L-Aspartate + 0.00309647 GSH + 0.00309647 Sulfate + 0.246697 L-Arginine + 0.0841036 CTP + 0.219088 L-Glutamine + 0.179456 L-Serine + 0.00309647 TPP + 0.00309647 Cu2+ + 0.127801 L-Methionine + 0.0908319 UTP + 0.00309647 Ca2+ + 0.0472019 L-Tryptophan + 0.154519 L-Phenylalanine + 0.120677 L-Tyrosine + 0.0761465 L-Cysteine + 0.00309647 Tetrahydrofolate + 0.00309647 Cl- + 0.375389 L-Leucine + 0.0178801 dATP + 0.00309647 Putrescine + 0.0792636 L-Histidine + 0.184355 L-Proline + 0.200831 L-Asparagine + 0.00309647 Co2+ + 0.352233 L-Valine + 0.211073 L-Threonine + 0.00309647 Calomide + 0.00309647 10-Formyltetrahydrofolate + 0.00309647 K+ + 0.00309647 Riboflavin + 0.0141631 dGTP + 0.00309647 Mg + 0.00309647 Spermidine + 0.241799 L-Isoleucine + 0.00309647 5-Methyltetrahydrofolate + 0.0141631 dCTP + 0.0178801 TTP + 0.00309647 Siroheme + 0.0250106 Bactoprenyl diphosphate + 0.00309647 Fe2+ + 0.00309647 fe3 + 0.00309647 ACP + 0.00309647 2-Demethylmenaquinone 8 + 0.0250106 core oligosaccharide lipid A + 0.00309647 Menaquinone 8 + 0.010648 phosphatidylethanolamine dioctadecanoyl + 0.010648 Phosphatidylglycerol dioctadecanoyl + 0.00309647 Ubiquinone-8 + 0.0250106 Peptidoglycan polymer (n subunits) + 0.010648 Diisoheptadecanoylphosphatidylethanolamine + 0.010648 Dianteisoheptadecanoylphosphatidylethanolamine + 0.010648 Diisoheptadecanoylphosphatidylglycerol + 0.010648 Dianteisoheptadecanoylphosphatidylglycerol + 0.010648 Stearoylcardiolipin (B. subtilis) + 0.010648 Isoheptadecanoylcardiolipin (B. subtilis) + 0.010648 Anteisoheptadecanoylcardiolipin (B. subtilis) + Protein biosynthesis + DNA replication + RNA transcription => 40 ADP + 39.9969 Phosphate + 0.484605 PPi + 40 H+ + 0.00309647 Dimethylbenzimidazole + 0.00309647 Cobinamide + Biomass + 0.00309647 apo-ACP + 0.0250106 Peptidoglycan polymer (n-1 subunits)